Methionine and cysteine metabolism in Enterococcus casseliflavus EC20
Subsystem of AGORA2 Enterococcus casseliflavus EC20, a genome-scale metabolic model of Enterococcus casseliflavus EC20, version 2.01. It holds 28 reactions and 34 genes.

- Acetyl-CoA + L-homoserine <-> O-Acetyl-L-homoserine + CoA in the cytosol. homoserine O-trans-acetylase (EC 2.3.1.31), encoded by ECBG_RS0113670. MetaNetX MNXR3046.
- O-Acetyl-L-homoserine + Hydrogen sulfide -> Acetate + H+ + L-homocysteine in the cytosol. O-acetylhomoserine (thiol)-lyase (EC 2.5.1.49), encoded by ECBG_RS0104810. MetaNetX MNXR30666.
- O-Acetyl-L-homoserine + Reduced thioredoxin + thiosulfate(2-) <-> Acetate + H+ + L-homocysteine + Sulfite + Oxidized thioredoxin in the cytosol. O-Acetyl-L-homoserine acetate-lyase (EC 2.5.1.49), encoded by ECBG_RS0104810. MetaNetX MNXR93985.
- O-Acetyl-L-serine + Reduced thioredoxin + thiosulfate(2-) <-> Acetate + L-cysteine + H+ + Sulfite + Oxidized thioredoxin in the cytosol. cysteine synthase (Thiosulfate) (EC 2.5.1.47), encoded by WP_015509598.1 or ECBG_RS0103900. MetaNetX MNXR82091.
- L-cysteine + H2O -> Hydrogen sulfide + Ammonium + Pyruvate in the cytosol. Cysteine Desulfhydrase (EC 4.4.1.1), encoded by ECBG_RS0102760 or (WP_015509599.1 or ECBG_RS0114935 or ECBG_RS0100705). MetaNetX MNXR82085.
- O-Acetyl-L-serine + Hydrogen sulfide -> Acetate + L-cysteine + H+ in the cytosol. cysteine synthase (EC 2.5.1.47), encoded by ECBG_RS0103900 or WP_015509598.1. MetaNetX MNXR30965.
- O-Acetyl-L-homoserine + L-cysteine -> Acetate + L-cystathionine + H+ in the cytosol. O-Acetyl-L-homoserine succinate-lyase (adding cysteine) (EC 2.5.1.48), encoded by ECBG_RS0100710 or WP_015509328.1. MetaNetX MNXR79604.
- L-cystathionine + H2O -> 2-Oxobutanoate + L-cysteine + Ammonium in the cytosol. Cystathionine G-Lyase (EC 4.4.1.1), encoded by ECBG_RS0102760. Rhea 14008; KEGG R01001; MetaNetX MNXR97012.
- L-cysteine + O-Succinyl-L-homoserine <-> L-cystathionine + H+ + Succinate in the cytosol. O-succinylhomoserine lyase reversible (EC 4.2.99.9), encoded by WP_015509328.1 or ECBG_RS0100710. MetaNetX MNXR15065.
- L-cystathionine + H2O -> L-homocysteine + Ammonium + Pyruvate in the cytosol. cystathionine b-lyase (EC 4.4.1.8), encoded by ECBG_RS0114935 or ECBG_RS0100705 or WP_015509599.1. MetaNetX MNXR93712.
- S-Adenosyl-L-homocysteine + H2O <-> Adenosine + L-homocysteine in the cytosol. Adenosylhomocysteinase (EC 3.3.1.1), encoded by P0G38_RS01950 or ECBG_RS0100170 or WP_017144326.1 or WP_015509289.1. MetaNetX MNXR578.
- L-homocysteine + L-serine -> L-cystathionine + H2O in the cytosol. Cystathionine Beta-Synthase (EC 4.2.1.22), encoded by ECBG_RS0102755 or ECBG_RS0102755. Rhea 10115; KEGG R01290; MetaNetX MNXR97019.
- 5-Methyltetrahydrofolate + L-homocysteine <-> H+ + L-methionine + 5,6,7,8-Tetrahydrofolate in the cytosol. 5-MethyltetrahydrofolateL-homocysteine S-methyltransferase (EC 2.1.1.13), no gene assigned. MetaNetX MNXR3495.
- ATP + H2O + L-methionine -> S-Adenosyl-L-methionine + phosphate + Diphosphate in the cytosol. Methionine Adenosyltransferase (EC 2.5.1.6), encoded by ECBG_RS0110310. Rhea 21083; KEGG R00177; MetaNetX MNXR101407.
- 5 Methyltetrahydropteroyltri L glutamate + S-Adenosyl-L-homocysteine + H+ <-> S-Adenosyl-L-methionine + Tetrahydropteroyltri L glutamate in the cytosol. Methyltransferase (EC 2.1.1.-), encoded by ECBG_RS0113850. MetaNetX MNXR29256.
- S-Adenosyl-L-methionine + DNA cytosine -> S-Adenosyl-L-homocysteine + DNA 5-methylcytosine + H+ in the cytosol. S-Adenosyl-L-methionine DNA cytosine-5--methyltransferase, encoded by ECBG_RS0102765. MetaNetX MNXR59724.
- S-Adenosyl-L-homocysteine + H2O <-> Adenine + S-Ribosyl-L-homocysteine in the cytosol. S-adenosylhomocysteine nucleosidase reversible (EC 3.2.2.9), encoded by ECBG_RS0109925 and ECBG_RS0109925. MetaNetX MNXR579.
- S-Ribosyl-L-homocysteine -> 4,5-dihydroxy-2,3-pentanedione + L-homocysteine in the cytosol. S-ribosylhomocysteine cleavage enzyme (EC 4.4.1.21), encoded by ECBG_RS0102770. MetaNetX MNXR4623.
- 5 Methyltetrahydropteroyltri L glutamate + L-homocysteine -> L-methionine + Tetrahydropteroyltri L glutamate in the cytosol. 5 methyltetrahydropteroyltriglutamate homocysteine S methyltransferase (EC 2.1.1.14), encoded by ECBG_RS0113850. MetaNetX MNXR7613.
- L-Methionine Sulfoxide + Reduced thioredoxin <-> H2O + L-methionine + Oxidized thioredoxin in the cytosol. L-methionine-S-oxide reductase, reversible (EC 1.8.4.13, 1.8.4.14), encoded by ECBG_RS0100180 or ECBG_RS0105895 or ECBG_RS0109830. MetaNetX MNXR83306.
- 3 S-Adenosyl-L-methionine <-> 3 5-Methylthioadenosine + 4 H+ + Nicotianamine in the cytosol. S-adenosyl-L-methionine:S-adenosyl-L-methionine 3-amino-3-carboxypropyltransferase, encoded by ECBG_RS0103900 or WP_015509598.1.
- 3-Sulfolactate <-> H+ + Pyruvate + Sulfite in the cytosol. 3-sulfolactate bisulfite-lyase, encoded by ECBG_RS0107780 or gloA.
- Hydrogen sulfide + O-Succinyl-L-homoserine -> H+ + L-homocysteine + Succinate in the cytosol. O-succinylhomoserine lyase (H2S), irreversible (EC 4.2.99.9), encoded by ECBG_RS0104810. MetaNetX MNXR32404.
- L-homoserine + Succinyl-CoA -> CoA + O-Succinyl-L-homoserine in the cytosol. homoserine O-succinyltransferase (EC 2.3.1.46), encoded by ECBG_RS0100700 or WP_015509326.1. MetaNetX MNXR3051.
- H2O + O-Succinyl-L-homoserine -> 2-Oxobutanoate + H+ + Ammonium + Succinate in the cytosol. O-succinylhomoserine lyase (elimination), encoded by WP_015509328.1 or ECBG_RS0100710.
- 3-Mercaptolactate + NAD+ <-> H+ + 3-mercaptopyruvate + NADH in the cytosol. 3-Mercaptolactate:NAD+ Oxidoreductase (EC 1.1.1.27), encoded by P0G38_RS13385 or P0G38_RS01325 or ECBG_RS0115645 or ECBG_RS0110525. MetaNetX MNXR69411.
- Acetyl-CoA + L-serine -> O-Acetyl-L-serine + CoA in the cytosol. Serine acetyltransferase (EC 2.3.1.30), encoded by ECBG_RS0111940. MetaNetX MNXR4808.
- L-serine -> Ammonium + Pyruvate in the cytosol. L-Serine Ammonia-Lyase Ec:4.3.1.17, encoded by ECBG_RS0105440 and ECBG_RS0105445. MetaNetX MNXR84190.